One subsystem of AGORA 1.03 Bacteroides eggerthii DSM 20697, a genome-scale metabolic model of Bacteroides eggerthii DSM 20697: 14 reactions and 10 genes.

- ATP + 5-Phospho-alpha-D-ribose 1-diphosphate -> Diphosphate + 1-(5-Phosphoribosyl)-ATP in the cytosol. ATP phosphoribosyltransferase (EC 2.4.2.17), encoded by 483216.6.peg.2573.
- Water + 1-(5-Phosphoribosyl)-ATP -> proton + Diphosphate + 1-(5-Phosphoribosyl)-AMP in the cytosol. phosphoribosyl-ATP pyrophosphatase (EC 3.6.1.31), encoded by 483216.6.peg.1297.
- Water + 1-(5-Phosphoribosyl)-AMP -> 1-(5-Phosphoribosyl)-5-[(5-phosphoribosylamino)methylideneamino]imidazole-4-carboxamide in the cytosol. phosphoribosyl-AMP cyclohydrolase (EC 3.5.4.19), encoded by 483216.6.peg.1297.
- 1-(5-Phosphoribosyl)-5-[(5-phosphoribosylamino)methylideneamino]imidazole-4-carboxamide <-> 5-[(5-phospho-1-deoxyribulos-1-ylamino)methylideneamino]-1-(5-phosphoribosyl)imidazole-4-carboxamide in the cytosol. 1-(5-phosphoribosyl)-5-[(5-phosphoribosylamino)methylideneamino)imidazole-4-carboxamide isomerase (EC 5.3.1.16), encoded by 483216.6.peg.1295.
- L-glutamine + 5-[(5-phospho-1-deoxyribulos-1-ylamino)methylideneamino]-1-(5-phosphoribosyl)imidazole-4-carboxamide -> 5-Amino-1-(5-Phospho-D-ribosyl)imidazole-4-carboxamide + D-erythro-1-(Imidazol-4-yl)glycerol 3-phosphate + L-glutamate(1-) + proton in the cytosol. Imidazole-glycerol-3-phosphate synthase (EC 2.4.2.-, 4.1.3.-, 4.3.2.), encoded by 483216.6.peg.1294.
- D-erythro-1-(Imidazol-4-yl)glycerol 3-phosphate -> Water + 3-(Imidazol-4-yl)-2-oxopropyl phosphate in the cytosol. imidazoleglycerol-phosphate dehydratase (EC 4.2.1.19), encoded by 483216.6.peg.2576.
- 2-Oxoglutarate + L-Histidinol phosphate <-> L-glutamate(1-) + 3-(Imidazol-4-yl)-2-oxopropyl phosphate in the cytosol. Histidinol-phosphate aminotransferase (EC 2.6.1.9), encoded by 483216.6.peg.2575.
- Water + L-Histidinol phosphate -> L-Histidinol + hydrogenphosphate in the cytosol. histidinol-phosphatase (EC 3.1.3.15), encoded by 483216.6.peg.2576.
- Water + L-Histidinol + 2 Nicotinamide adenine dinucleotide -> 3 proton + L-histidine + 2 Nicotinamide adenine dinucleotide - reduced in the cytosol. histidinol dehydrogenase (EC 1.1.1.23), encoded by 483216.6.peg.2574.
- L-histidine -> Ammonium + Urocanate in the cytosol. Histidase, encoded by 483216.6.peg.2703.
- Water + Urocanate -> 4-Imidazolone-5-propanoate in the cytosol. Urocanase (EC 4.2.1.49), encoded by 483216.6.peg.2707.
- 4-Imidazolone-5-propanoate + Water -> N-Formimidoyl-L-glutamate + proton in the cytosol. Imidazolonepropionase (EC 3.5.2, 3.5.2.7), encoded by 483216.6.peg.2705.
- L-Histidinol + Nicotinamide adenine dinucleotide <-> proton + L-Histidinal + Nicotinamide adenine dinucleotide - reduced in the cytosol. L-histidinol:NAD+ oxidoreductase, encoded by 483216.6.peg.2574.
- Water + L-Histidinal + Nicotinamide adenine dinucleotide -> 2 proton + L-histidine + Nicotinamide adenine dinucleotide - reduced in the cytosol. L-histidinal:NAD+ oxidoreductase, encoded by 483216.6.peg.2574.

Genes: 483216.6.peg.2573, 483216.6.peg.2703, 483216.6.peg.2574, 483216.6.peg.2576, 483216.6.peg.2575, 483216.6.peg.1294, 483216.6.peg.2705, 483216.6.peg.1297, 483216.6.peg.1295, 483216.6.peg.2707

Subsystem: Histidine metabolism